Butanoate metabolism in Alistipes shahii WAL 8301
Subsystem of EMBL GEMs Alistipes shahii WAL 8301, a genome-scale metabolic model of Alistipes shahii WAL 8301. It holds 5 reactions and 2 genes.
The model file names no subsystems; reactions are grouped by the subsystem or pathway that their identifiers have in BiGG, VMH, KEGG or MetaCyc, so a group may be only a fragment of its pathway.

reaction | equation | compartment | EC | gene rule | PMID
ACTD: Acetoin dehydrogenase | NAD+ + R Acetoin → H+ + NADH + Diacetyl | cytosol | 1.1.1.303 | NQ492_RS06455 | -
ACTDa: Acetoin dehydrogenase | NADP+ + R Acetoin → H+ + NADPH + Diacetyl | cytosol | - | NQ492_RS06455 | -
BUTKr: Butyrate kinase | ATP + Butyrate (n-C4:0) → ADP + Butanoyl phosphate | cytosol | 2.7.2.7 | buk | -
PBUTT: Phosphate butyryltransferase | Butanoyl-CoA + Phosphate ⇌ CoA + Butanoyl phosphate | cytosol | 2.3.1.19 | - | -
HCO3E: HCO3 equilibration reaction | CO2 + H2O ⇌ H+ + Bicarbonate | cytosol | 4.2.1.1 | none (spontaneous) | -

Genes: NQ492_RS06455, buk